L-valine degradation III (oxidative Stickland reaction) in an organism or community that the file does not name
Subsystem of SGB_006 (petemeng/metagenomics-best-practices), a genome-scale metabolic model of an organism or community that the file does not name. It holds 3 reactions and 3 genes.

reaction | equation | compartment | EC | gene rule | PMID
L-Leucine:2-oxoglutarate aminotransferase | 2-Oxoglutarate + L-Leucine <-> L-Glutamate + 4MOP | cytosol | 2.6.1.6, 2.6.1.42 | SGB_006__k141_12760_2 or SGB_006__k141_36432_2 or SGB_006__k141_54292_2 | -
L-Valine:2-oxoglutarate aminotransferase | 2-Oxoglutarate + L-Valine <-> L-Glutamate + 3-Methyl-2-oxobutanoate | cytosol | 2.6.1.6, 2.6.1.42 | SGB_006__k141_12760_2 or SGB_006__k141_36432_2 or SGB_006__k141_54292_2 | -
L-Isoleucine:2-oxoglutarate aminotransferase | 2-Oxoglutarate + L-Isoleucine <-> L-Glutamate + 3MOP | cytosol | 2.6.1.6, 2.6.1.42 | SGB_006__k141_12760_2 or SGB_006__k141_36432_2 or SGB_006__k141_54292_2 | -